# Cardiolipin Biosynthesis CL(i-12:0/a-25:0/i-12:0/i-17:0) (SMP0050856, PW051764)

Organism: Homo sapiens
Category: Metabolite Pathway / Disease

## Description
Cardiolipin (CL) is an important component of the inner mitochondrial membrane where it constitutes about 20% of the total lipid composition. It is essential for the optimal function of numerous enzymes that are involved in mitochondrial energy metabolism. (Wikipedia) Cardiolipin biosynthesis occurs mainly in the mitochondria, but there also exists an alternative synthesis route for CDP-diacylglycerol that takes place in the endoplasmic reticulum. This second route may supplement this pathway. All membrane-localized enzymes are coloured dark green in the image. First, dihydroxyacetone phosphate (or glycerone phosphate) from glycolysis is used by the cytosolic enzyme glycerol-3-phosphate dehydrogenase [NAD(+)] to synthesize sn-glycerol 3-phosphate. Second, the mitochondrial outer membrane enzyme glycerol-3-phosphate acyltransferase esterifies an acyl-group to the sn-1 position of sn-glycerol 3-phosphate to form 1-acyl-sn-glycerol 3-phosphate (lysophosphatidic acid or LPA). Third, the enzyme 1-acyl-sn-glycerol-3-phosphate acyltransferase converts LPA into phosphatidic acid (PA or 1,2-diacyl-sn-glycerol 3-phosphate) by esterifying an acyl-group to the sn-2 position of the glycerol backbone. PA is then transferred to the inner mitochondrial membrane to continue cardiolipin synthesis. Fourth, magnesium-dependent phosphatidate cytidylyltransferase catalyzes the conversion of PA into CDP-diacylglycerol. Fifth, CDP-diacylglycerol--glycerol-3-phosphate 3-phosphatidyltransferase synthesizes phosphatidylglycerophosphate (PGP). Sixth, phosphatidylglycerophosphatase and protein-tyrosine phosphatase dephosphorylates PGP to form phosphatidylglycerol (PG). Last, cardiolipin synthase catalyzes the synthesis of cardiolipin by transferring a phosphatidyl group from a second CDP-diacylglycerol to PG. It requires a divalent metal cation cofactor. Newly synthesized cardiolipins undergo remodeling, a process carried out by the enzyme tafazzin. A mutated tafazzin gene disrupts this post-synthetic remodeling and causes Barth syndrome (BTHS), an X-linked human disease (PMID: 16973164). BTHS patients seem to lack acyl specificity and consequently, many potential cardiolipin species can exist (PMID: 16226238).

## Reactions and transport
1. NADH + Dihydroxyacetone phosphate + Hydrogen Ion => NAD + Glycerol 3-phosphate; catalysed by Glycerol-3-phosphate dehydrogenase [NAD(+)], cytoplasmic (GPD1)
2. Isododecanoyl-CoA + Glycerol 3-phosphate => Coenzyme A + LPA(i-12:0/0:0); catalysed by Glycerol-3-phosphate acyltransferase 1, mitochondrial (GPAM)
3. LPA(i-12:0/0:0) + Anteisopentacosanoyl-CoA => Coenzyme A + PA(i-12:0/a-25:0); catalysed by 1-acyl-sn-glycerol-3-phosphate acyltransferase epsilon (AGPAT5)
4. PA(i-12:0/a-25:0) + Cytidine triphosphate => CDP-DG(i-12:0/a-25:0) + Pyrophosphate; catalysed by Phosphatidate cytidylyltransferase 2 (CDS2); EC 2.7.7.41
5. CDP-DG(i-12:0/a-25:0) + Glycerol 3-phosphate => Cytidine monophosphate + PGP(i-12:0/a-25:0); catalysed by CDP-diacylglycerol--glycerol-3-phosphate 3-phosphatidyltransferase, mitochondrial (PGS1); EC 2.7.8.5
6. Water + PGP(i-12:0/a-25:0) => PG(i-12:0/a-25:0) + Phosphate; catalysed by Phosphatidylglycerophosphatase and protein-tyrosine phosphatase 1 (PTPMT1)
7. CDP-DG(i-12:0/i-17:0) + PG(i-12:0/a-25:0) => Cytidine monophosphate + CL(i-12:0/a-25:0/i-12:0/i-17:0); catalysed by Cardiolipin synthase (CRLS1)

## Linked pathways
Glycolysis via Dihydroxyacetone phosphate

## Proteins
Phosphatidate cytidylyltransferase 2 (CDS2, O95674); Cardiolipin synthase (CRLS1, Q9UJA2); CDP-diacylglycerol--glycerol-3-phosphate 3-phosphatidyltransferase, mitochondrial (PGS1, Q32NB8); Glycerol-3-phosphate acyltransferase 1, mitochondrial (GPAM, Q9HCL2); Glycerol-3-phosphate dehydrogenase [NAD(+)], cytoplasmic (GPD1, P21695); Phosphatidylglycerophosphatase and protein-tyrosine phosphatase 1 (PTPMT1, Q8WUK0); 1-acyl-sn-glycerol-3-phosphate acyltransferase epsilon (AGPAT5, Q9NUQ2)

## Metabolites
Anteisopentacosanoyl-CoA; CDP-DG(i-12:0/a-25:0); CDP-DG(i-12:0/i-17:0); CL(i-12:0/a-25:0/i-12:0/i-17:0); Coenzyme A; Cytidine monophosphate; Cytidine triphosphate; Dihydroxyacetone phosphate; Glycerol 3-phosphate; Hydrogen Ion; Isododecanoyl-CoA; LPA(i-12:0/0:0); NAD; NADH; PA(i-12:0/a-25:0); PG(i-12:0/a-25:0); PGP(i-12:0/a-25:0); Phosphate; Pyrophosphate; Water

## References
PMID 16678169, PMID 21173190, PMID 22409430, PMID 18238778, PMID 16460752, PMID 24549054, PMID 7772607, PMID 14702039, PMID 17974005